# Thiamine metabolism - Yersinia pseudotuberculosis ATCC 6904
KEGG pathway ypq00730
Organism: Yersinia pseudotuberculosis ATCC 6904 (Prokaryotes > Bacteria > Enterobacteria > Yersinia)
Projected from a reference pathway through KEGG orthologs, so not all of it need apply to this organism.
Class: Metabolism > Metabolism of cofactors and vitamins

## Thiamine biosynthesis, prokaryotes, AIR (+ DXP/tyrosine) => TMP/TPP (module M00127, complete in this genome)
(1) Sulfur-carrier protein => Adenylyl-[sulfur-carrier protein]. Sulfur-carrier protein + ATP <=> Adenylyl-[sulfur-carrier protein] + Diphosphate (R07459, EC 2.7.7.73). Catalysed by sulfur carrier protein ThiS adenylyltransferase: DJ40_2123.
(2) Adenylyl-[sulfur-carrier protein] => Thiocarboxy-[sulfur-carrier protein]. [Enzyme]-S-sulfanylcysteine + Adenylyl-[sulfur-carrier protein] + Reduced acceptor <=> AMP + Thiocarboxy-[sulfur-carrier protein] + [Enzyme]-cysteine + Acceptor (R07461, EC 2.8.1.4). Catalysed by tRNA uracil 4-sulfurtransferase: thiI (DJ40_1415).
(3) New starting compound: L-Tyrosine => Iminoglycine. L-Tyrosine + S-Adenosyl-L-methionine + Reduced acceptor <=> Iminoglycine + 4-Cresol + 5'-Deoxyadenosine + L-Methionine + Acceptor (R10246, EC 4.1.99.19). Catalysed by 2-iminoacetate synthase: thiH (DJ40_2126).
(4) 1-Deoxy-D-xylulose 5-phosphate + Iminoglycine + Thiocarboxy-[sulfur-carrier protein] => 2-[(2R,5Z)-2-Carboxy-4-methylthiazol-5(2H)-ylidene]ethyl phosphate. 1-Deoxy-D-xylulose 5-phosphate + Iminoglycine + Thiocarboxy-[sulfur-carrier protein] <=> 2-[(2R,5Z)-2-Carboxy-4-methylthiazol-5(2H)-ylidene]ethyl phosphate + Sulfur-carrier protein + 2 H2O (R10247, EC 2.8.1.10). Catalysed by thiazole synthase: thiG (DJ40_2125).
(5) 2-[(2R,5Z)-2-Carboxy-4-methylthiazol-5(2H)-ylidene]ethyl phosphate => 2-(2-Carboxy-4-methylthiazol-5-yl)ethyl phosphate. Reaction R09977. No gene is listed for this step.
(6) New starting compound: Aminoimidazole ribotide => 4-Amino-2-methyl-5-(phosphooxymethyl)pyrimidine. Aminoimidazole ribotide + S-Adenosyl-L-methionine <=> 4-Amino-2-methyl-5-(phosphooxymethyl)pyrimidine + 5'-Deoxyadenosine + L-Methionine + Formate + CO (R03472, EC 4.1.99.17). Catalysed by phosphomethylpyrimidine synthase: thiC (DJ40_2121).
(7) 4-Amino-2-methyl-5-(phosphooxymethyl)pyrimidine => 4-Amino-5-hydroxymethyl-2-methylpyrimidine diphosphate. ATP + 4-Amino-2-methyl-5-(phosphooxymethyl)pyrimidine <=> ADP + 4-Amino-5-hydroxymethyl-2-methylpyrimidine diphosphate (R04509, EC 2.7.4.7). Catalysed by hydroxymethylpyrimidine/phosphomethylpyrimidine kinase: thiD (DJ40_3717).
(8) 4-Amino-5-hydroxymethyl-2-methylpyrimidine diphosphate + 2-(2-Carboxy-4-methylthiazol-5-yl)ethyl phosphate => Thiamin monophosphate. 4-Amino-5-hydroxymethyl-2-methylpyrimidine diphosphate + 2-(2-Carboxy-4-methylthiazol-5-yl)ethyl phosphate <=> Thiamin monophosphate + Diphosphate + CO2 (R10712, EC 2.5.1.3). Catalysed by thiamine-phosphate pyrophosphorylase: thiE (DJ40_2122).
(9) Thiamin monophosphate => Thiamin diphosphate. ATP + Thiamin monophosphate <=> ADP + Thiamin diphosphate (R00617, EC 2.7.4.16). Catalysed by thiamine-monophosphate kinase: thiL (DJ40_1420).

## Thiamine salvage pathway, HMP/HET => TMP (module M00899, partly present)
(1) 5-(2-Hydroxyethyl)-4-methylthiazole => 4-Methyl-5-(2-phosphooxyethyl)thiazole. Reaction R04448. No gene is listed for this step.
(2) New starting compound: 4-Amino-5-hydroxymethyl-2-methylpyrimidine => 4-Amino-2-methyl-5-(phosphooxymethyl)pyrimidine. ATP + 4-Amino-5-hydroxymethyl-2-methylpyrimidine <=> ADP + 4-Amino-2-methyl-5-(phosphooxymethyl)pyrimidine (R03471, EC 2.7.1.49). Catalysed by hydroxymethylpyrimidine/phosphomethylpyrimidine kinase: thiD.
(3) 4-Amino-2-methyl-5-(phosphooxymethyl)pyrimidine => 4-Amino-5-hydroxymethyl-2-methylpyrimidine diphosphate. Reaction R04509 (thiD), as in step 7 of module M00127.
(4) 4-Amino-5-hydroxymethyl-2-methylpyrimidine diphosphate + 4-Methyl-5-(2-phosphooxyethyl)thiazole => Thiamin monophosphate. 4-Amino-5-hydroxymethyl-2-methylpyrimidine diphosphate + 4-Methyl-5-(2-phosphooxyethyl)thiazole <=> Diphosphate + Thiamin monophosphate (R03223, EC 2.5.1.3). Catalysed by thiamine-phosphate pyrophosphorylase: thiE.

## Further reactions
- Thiamin monophosphate => Thiamine. Thiamin monophosphate + H2O <=> Thiamine + Orthophosphate (R02135, EC 3.1.3.1, 3.1.3.100). Catalysed by alkaline phosphatase: phoA (DJ40_86); ribosome biogenesis GTPase / thiamine phosphate phosphatase: rsgA (DJ40_1990).
- Thiamin diphosphate => Thiamin monophosphate. Thiamin diphosphate + H2O <=> Thiamin monophosphate + Orthophosphate (R00615, EC 3.6.1.-). Catalysed by ribosome biogenesis GTPase / thiamine phosphate phosphatase: rsgA.
- Thiamin diphosphate => Thiamin triphosphate. Thiamin diphosphate + ADP <=> Thiamin triphosphate + AMP (R11319, EC 2.7.4.3). Catalysed by adenylate kinase: adk (DJ40_1363).
- Thiamine => Thiamin monophosphate. ATP + Thiamine <=> ADP + Thiamin monophosphate (R02134, EC 2.7.1.89). Catalysed by thiamine kinase: thiK (DJ40_4084).
- D-Glyceraldehyde 3-phosphate + Pyruvate => 1-Deoxy-D-xylulose 5-phosphate. Pyruvate + D-Glyceraldehyde 3-phosphate <=> 1-Deoxy-D-xylulose 5-phosphate + CO2 (R05636, EC 2.2.1.7). Catalysed by 1-deoxy-D-xylulose-5-phosphate synthase: dxs (DJ40_1418).
- [Enzyme]-cysteine + L-Cysteine => [Enzyme]-S-sulfanylcysteine. [Enzyme]-cysteine + L-Cysteine <=> [Enzyme]-S-sulfanylcysteine + L-Alanine (R07460, EC 2.8.1.7). Catalysed by cysteine desulfurase: iscS (DJ40_239), iscS (DJ40_3685).

## Modules complete in this genome
- Thiamine biosynthesis, prokaryotes, AIR (+ DXP/tyrosine) => TMP/TPP (M00127)
